One subsystem of AGORA2 Yersinia enterocolitica subsp palearctica PhRBD Ye1, a genome-scale metabolic model of Yersinia enterocolitica subsp palearctica PhRBD Ye1, version 2.01: 3 reactions and 2 genes.

1. Glycodeoxycholate hydrolysis by bile salt hydrolase (EC 3.5.1.24), periplasmatic
   Glycodeoxycholic Acid + H2O => deoxycholic acid + Glycine + H+  (periplasm)

2. rxn03289
   3alpha,7alpha,12alpha,24-Tetrahydroxy-5beta-cholestanoyl-CoA + NAD+ <=> 3alpha,7alpha,12alpha-trihydroxy-24-oxo-5beta-cholestan-26-oyl-CoA(4-) + H+ + NADH  (cytosol)
   Genes: IOK_RS02215 or IOK_RS14560

3. Taurodeoxycholate hydrolysis by bile salt hydrolase (EC 3.5.1.24), periplasmatic
   H2O + Taurodeoxycholic acid => deoxycholic acid + Taurine  (periplasm)

Subsystem: Bile acid metabolism